SRR9219934.asm1 (Gibbons-Lab/2021_microbiome_course_data): Transport, Outer Membrane
Organism: an organism or community that the file does not name
87 reactions and 28 genes.
The model file names no subsystems; reactions are grouped by the subsystem or pathway that their identifiers have in BiGG, VMH, KEGG or MetaCyc, so a group may be only a fragment of its pathway.

1. 1,4-alpha-D-glucan transport via diffusion (extracellular to periplasm) irreversible, EC 2.4.1.161
   1,4-alpha-D-glucan [extracellular space] -> 1,4-alpha-D-glucan [periplasm]
   Genes: k141_75_31

2. 2 5 diketo D gluconate transport via diffusion  extracellular to periplasm
   2,5-diketo-D-gluconate [extracellular space] <-> 2,5-diketo-D-gluconate [periplasm]

3. 3-methylbutanoic acid transport via diffusion (extracellular to periplasm)
   3-Methylbutanoic acid [extracellular space] <-> 3-Methylbutanoic acid [periplasm]

4. 3OXOADPt LPAREN ex RPAREN
   3-Oxoadipate [extracellular space] <-> 3-Oxoadipate [periplasm]

5. P-aminobenzoyl glutamate transport via diffusion (extracellular to periplasm)
   4-aminobenzoyl-glutamate [extracellular space] <-> 4-aminobenzoyl-glutamate [periplasm]
   Genes: k141_138_69 or k141_176_131 or k141_194_36 or k141_23_85

6. 6 acetylthiohexanoic acid transport via diffusion  extracellular to periplasm
   6 acetylthiohexanoic acid [extracellular space] -> 6 acetylthiohexanoic acid [periplasm]

7. N-acetylneuraminate transport via diffusion (extracellular to periplasm)
   N-Acetylneuraminate [extracellular space] <-> N-Acetylneuraminate [periplasm]
   Genes: k141_176_131 or k141_194_36 or k141_40_303

8. Adenosine transport via diffusion (extracellular to periplasm)
   Adenosine [extracellular space] <-> Adenosine [periplasm]
   Genes: k141_206_83

9. Ai2 transport, outer membrane
   (2R,4S)-2-methyl-2,3,3,4-tetrahydroxytetrahydrofuran [extracellular space] <-> (2R,4S)-2-methyl-2,3,3,4-tetrahydroxytetrahydrofuran [periplasm]
   Genes: k141_138_69 or k141_176_131 or k141_194_36 or k141_23_85

10. L Alaninylhistidine transport via diffusion  extracellular to periplasm
   L alaninylhistidine [extracellular space] <-> L alaninylhistidine [periplasm]

11. L Alaninylleucine transport via diffusion  extracellular to periplasm
   L alaninylleucine [extracellular space] <-> L alaninylleucine [periplasm]

12. L Alaninylthreonine transport via diffusion  extracellular to periplasm
   L alaninylthreonine [extracellular space] <-> L alaninylthreonine [periplasm]

13. L Alaninyltryptophan transport via diffusion  extracellular to periplasm
   L alaninyltryptophan [extracellular space] <-> L alaninyltryptophan [periplasm]

14. Ampicilin transport  extracellular
   Ampicillin [extracellular space] <-> Ampicillin [periplasm]

15. Arsenate transporter (extracellular to periplasm)
   Arsenate [extracellular space] <-> Arsenate [periplasm]

16. Benzoate transport via diffusion (extracellular to periplasm)
   Benzoate [extracellular space] <-> Benzoate [periplasm]

17. L Carnosine transport via diffusion  extracellular to periplasm
   L-Carnosine [extracellular space] <-> L-Carnosine [periplasm]

18. Chloramphenicol transport via TolC system
   Chloramphenicol [periplasm] + H+ [periplasm] -> Chloramphenicol [extracellular space] + H+ [cytosol]
   Genes: (k141_136_176 and k141_136_177 and k141_136_178) or (k141_136_28 and k141_170_39 and k141_206_31) or (k141_136_28 and k141_206_31 and k141_206_32) or (k141_141_9 and k141_206_31 and k141_206_32)

19. Co transport via diffusion (extracellular to periplasm)
   Carbon monoxide [extracellular space] <-> Carbon monoxide [periplasm]
   Genes: none (spontaneous)

20. Coprogen transport via ton system (extracellular)
   Coprogen [extracellular space] + H+ [periplasm] -> Coprogen [periplasm] + H+ [cytosol]
   Genes: (k141_136_1 and k141_136_2 and k141_19_7) or (k141_136_1 and k141_136_2 and k141_19_7 and k141_62_7)

21. Creatine transport via diffusion  extracellular to periplasm
   Creatine cytosol [extracellular space] <-> Creatine cytosol [periplasm]

22. Cupper transport via ton system  extracellular
   Copper [extracellular space] + H+ [periplasm] -> Copper [periplasm] + H+ [cytosol]
   Genes: k141_136_1 and k141_136_2

23. Deoxyadenosine transport via diffusion (extracellular to periplasm)
   Deoxyadenosine [extracellular space] <-> Deoxyadenosine [periplasm]
   Genes: k141_206_83

24. Deoxycytidine transport via diffusion (extracellular to periplasm)
   Deoxycytidine [extracellular space] <-> Deoxycytidine [periplasm]
   Genes: k141_206_83

25. Fatty acid (dodecanoate) transport via facilitated irreversible diffusion (extracellular to periplasm)
   Dodecanoate (n-C12:0) [extracellular space] -> Dodecanoate (n-C12:0) [periplasm]
   Genes: k141_170_132

26. D ornithine transport via diffusion  extracellular to periplasm
   D-Ornithine [extracellular space] <-> D-Ornithine [periplasm]

27. Doxorubicin transport via TolC system
   Doxorubicin [periplasm] + H+ [periplasm] -> Doxorubicin [extracellular space] + H+ [cytosol]
   Genes: (k141_136_28 and k141_170_39 and k141_206_31) or (k141_136_28 and k141_206_31 and k141_206_32)

28. Deoxyuridine transport via diffusion (extracellular to periplasm)
   Deoxyuridine [extracellular space] <-> Deoxyuridine [periplasm]
   Genes: k141_206_83

29. D valine transport via diffusion  extracellular to periplasm
   D Valine [extracellular space] <-> D Valine [periplasm]

30. FAD transport, outer membrane
   FAD [periplasm] <-> FAD [extracellular space]
   Genes: k141_138_69 or k141_176_131 or k141_194_36 or k141_23_85

31. Ferric-dicitrate transport via ton system (extracellular)
   Fe(III)dicitrate [extracellular space] + H+ [periplasm] -> Fe(III)dicitrate [periplasm] + H+ [cytosol]
   Genes: (k141_136_1 and k141_136_2 and k141_215_8) or (k141_136_1 and k141_136_2 and k141_19_7 and k141_215_8) or (k141_136_1 and k141_136_2 and k141_19_7 and k141_2_136)

32. Ferric 2,3-dihydroxybenzoylserine transport via ton system (extracellular)
   Ferric 2,3-dihydroxybenzoylserine [extracellular space] + H+ [periplasm] -> Ferric 2,3-dihydroxybenzoylserine [periplasm] + H+ [cytosol]
   Genes: (k141_136_1 and k141_136_2 and k141_19_7) or (k141_136_1 and k141_136_2 and k141_176_1 and k141_19_7) or (k141_136_1 and k141_136_2 and k141_194_96 and k141_19_7) or (k141_136_1 and k141_136_2 and k141_19_7 and k141_31_1)

33. Fe(III)hydroxamine transport via ton system (extracellular)
   Fe(III)hydroxamate [extracellular space] + H+ [periplasm] -> Fe(III)hydroxamate [periplasm] + H+ [cytosol]
   Genes: (k141_136_1 and k141_136_2 and k141_19_7) or (k141_136_1 and k141_136_2 and k141_19_7 and k141_40_51)

34. Fe-enterobactin transport via ton system (extracellular)
   Fe-enterobactin [extracellular space] + H+ [periplasm] -> Fe-enterobactin [periplasm] + H+ [cytosol]
   Genes: (k141_136_1 and k141_136_2 and k141_19_7) or (k141_136_1 and k141_136_2 and k141_31_206) or (k141_136_1 and k141_136_2 and k141_19_7 and k141_31_206)

35. Ferroxamine transport via ton system (extracellular)
   Generic ferrioxamine-Fe-III [extracellular space] + H+ [periplasm] -> Generic ferrioxamine-Fe-III [periplasm] + H+ [cytosol]
   Genes: (k141_136_1 and k141_136_2 and k141_19_7) or (k141_136_1 and k141_136_2 and k141_40_51) or (k141_136_1 and k141_136_2 and k141_19_7 and k141_40_51)

36. FMN transport, outer membrane
   FMN C17H19N4O9P [periplasm] <-> FMN C17H19N4O9P [extracellular space]
   Genes: k141_138_69 or k141_176_131 or k141_194_36 or k141_23_85

37. Fusidic acid transport via TolC system
   Fusidic acid [periplasm] + H+ [periplasm] -> Fusidic acid [extracellular space] + H+ [cytosol]
   Genes: (k141_136_28 and k141_170_39 and k141_206_31) or (k141_136_28 and k141_206_31 and k141_206_32)

38. L Glycinylglutamine transport via diffusion  extracellular to periplasm
   L glycinylglutamine [extracellular space] <-> L glycinylglutamine [periplasm]

39. L Histidinylglycine transport via diffusion  extracellular to periplasm
   L glycinylglutamate [extracellular space] <-> L glycinylglutamate [periplasm]

40. L Glycinylglycine transport via diffusion  extracellular to periplasm
   Glycylglycine [extracellular space] <-> Glycylglycine [periplasm]

41. L Glycinylmethionine transport via diffusion  extracellular to periplasm
   L Glycinylmethionine [extracellular space] <-> L Glycinylmethionine [periplasm]

42. L GlyPhe transport via diffusion  extracellular to periplasm
   Glycylphenylalanine [extracellular space] <-> Glycylphenylalanine [periplasm]

43. L Glycinylserine transport via diffusion  extracellular to periplasm
   L glycinylserine [extracellular space] <-> L glycinylserine [periplasm]

44. Guanine transport via diffusion (extracellular to periplasm)
   Guanine [extracellular space] <-> Guanine [periplasm]
   Genes: k141_206_83

45. S 3 Hydroxyacetylthio acid transport diffusion C40  extracellularperiplasm
   3 Hydroxy 4 acetylthiobutanoic acid [periplasm] <-> 3 Hydroxy 4 acetylthiobutanoic acid [extracellular space]

46. Hexadecanoate transport via facilitated irreversible diffusion (extracellular to periplasm)
   Hexadecanoate (n-C16:0) [extracellular space] -> Hexadecanoate (n-C16:0) [periplasm]
   Genes: k141_170_132

47. Hexadecenoate transport via facilitated irreversible diffusion (extracellular to periplasm)
   Hexadecenoate (n-C16:1) [extracellular space] -> Hexadecenoate (n-C16:1) [periplasm]
   Genes: k141_170_132

48. L Histidinylglycine transport via diffusion  extracellular to periplasm
   L histidinylglycine [extracellular space] <-> L histidinylglycine [periplasm]

49. L Histidinylhistidine transport via diffusion  extracellular to periplasm
   L histidinylhistidine [extracellular space] <-> L histidinylhistidine [periplasm]

50. 4-hydroxyphenylacetate transport via diffusion (extracellular to periplasm)
   4-Hydroxyphenylacetate [extracellular space] <-> 4-Hydroxyphenylacetate [periplasm]
   Genes: k141_138_69 or k141_176_131 or k141_194_36 or k141_23_85

51. Heptanoate transport via diffusion  extracellular to periplasm
   Heptanoate [extracellular space] -> Heptanoate [periplasm]

52. Indole 3 acetate transport  exterior
   Indole 3 acetate [periplasm] <-> Indole 3 acetate [extracellular space]

53. Inosine transport via diffusion (extracellular to periplasm)
   Inosine [extracellular space] <-> Inosine [periplasm]
   Genes: k141_206_83

54. Leucylleucine transport via diffusion  extracellular to periplasm
   Leucylleucine [extracellular space] <-> Leucylleucine [periplasm]

55. Linoleic acid  n C182  transport periplasm
   Linoleic acid (all cis C18:2) n-6 [extracellular space] -> Linoleic acid (all cis C18:2) n-6 [periplasm]

56. Maltohexaose transport via diffusion (extracellular to periplasm) irreversible
   Maltohexaose [extracellular space] -> Maltohexaose [periplasm]
   Genes: k141_75_31

57. MaltopentaoseMaltotriose transport via diffusion (extracellular to periplasm) irreversible
   Maltopentaose [extracellular space] -> Maltopentaose [periplasm]
   Genes: k141_75_31

58. Maltotriose transport via diffusion (extracellular to periplasm) irreversible
   Maltotriose [extracellular space] -> Maltotriose [periplasm]
   Genes: k141_75_31

59. MaltotetraoseMaltotriose transport via diffusion (extracellular to periplasm) irreversible
   Maltotetraose [extracellular space] -> Maltotetraose [periplasm]
   Genes: k141_75_31

60. MaltoseMaltotriose transport via diffusion (extracellular to periplasm) irreversible
   Maltose [extracellular space] -> Maltose [periplasm]
   Genes: k141_75_31

61. 1-O-methyl-Beta-D-glucuronate via diffusion (extracellular)
   1-O-methyl-Beta-D-glucuronate [extracellular space] <-> 1-O-methyl-Beta-D-glucuronate [periplasm]
   Genes: k141_138_69 or k141_176_131 or k141_194_36 or k141_23_85

62. Myo-inositol phosphate transport via diffusion (extracellular to periplasm)
   Myo-Inositol hexakisphosphate [extracellular space] -> Myo-Inositol hexakisphosphate [periplasm]

63. M xylene  outer membrane porin transport
   M-Xylene [extracellular space] <-> M-Xylene [periplasm]

64. Nonanoate transport via diffusion  extracellular to periplasm
   Nonanoate [extracellular space] -> Nonanoate [periplasm]

65. Octadecanoate transport via facilitated irreversible diffusion (extracellular to periplasm)
   Octadecanoate (n-C18:0) [extracellular space] -> Octadecanoate (n-C18:0) [periplasm]
   Genes: k141_170_132

66. Octadecenoate (n-C18:1) transport via facilitated irreversible diffusion (extracellular to periplasm)
   Octadecenoate (n-C18:1) [extracellular space] -> Octadecenoate (n-C18:1) [periplasm]
   Genes: k141_170_132

67. Pentasulfonate transport via diffusion  extracellular to periplasm
   Pentanesulfonate [extracellular space] <-> Pentanesulfonate [periplasm]

68. 1  Phenyldecanoic acid transport via diffusion  extracellular to periplasm
   10 Phenyldecanoic acid [extracellular space] -> 10 Phenyldecanoic acid [periplasm]

69. 7 Phenylheptanoic acid transport via diffusion  extracellular to periplasm
   7 Phenylheptanoic acid [extracellular space] -> 7 Phenylheptanoic acid [periplasm]

70. 6 Phenylhexanoic transport via diffusion  extracellular to periplasm
   6 Phenylhexanoic acid [extracellular space] -> 6 Phenylhexanoic acid [periplasm]

71. Heme ton dependend transport system  extracellular to periplasm
   H+ [periplasm] + Protoheme [extracellular space] -> H+ [cytosol] + Protoheme [periplasm]
   Genes: k141_136_1 and k141_136_2 and k141_39_19

72. 9 Phenylnonanoic acid transport via diffusion  extracellular to periplasm
   9 Phenylnonanoic acid [extracellular space] -> 9 Phenylnonanoic acid [periplasm]

73. 8 Phenyloctanoic acid transport via diffusion  extracellular to periplasm
   8 Phenyloctanoic acid [extracellular space] -> 8 Phenyloctanoic acid [periplasm]

74. 5 Phenylvaleric acid transport via diffusion  extracellular to periplasm
   5 phenylvaleric acid [extracellular space] -> 5 phenylvaleric acid [periplasm]

75. Pentanoate transport via diffusion (extracellular to periplasm)
   Pentanoate [extracellular space] <-> Pentanoate [periplasm]

76. 6E  Octadec 6 enoic acid transport via facilitated irreversible diffusion  extracellular to periplasm
   Petroselaidic acid [extracellular space] -> Petroselaidic acid [periplasm]

77. P xylene  outer membrane porin transport
   P-methyltoluene [extracellular space] <-> P-methyltoluene [periplasm]

78. Salmochelin S4 Fe III transport via ton system extracellular
   H+ [periplasm] + Salmochelin-S4-Fe-III [extracellular space] -> H+ [cytosol] + Salmochelin-S4-Fe-III [periplasm]
   Genes: (k141_136_1 and k141_136_2 and k141_194_96 and k141_19_7) or (k141_136_1 and k141_136_2 and k141_19_7 and k141_31_206)

79. Siroheme ton dependend transport system  extracellular to periplasm
   H+ [periplasm] + Siroheme [extracellular space] -> H+ [cytosol] + Siroheme [periplasm]
   Genes: k141_136_1 and k141_136_2 and k141_39_19

80. Trinitrotoluene transport via diffusion  extracellular to periplasm  irreversible
   2 4 6 Trinitrotoluene [extracellular space] -> 2 4 6 Trinitrotoluene [periplasm]

81. Tetradecanoate transport via facilitated irreversible diffusion (extracellular to periplasm)
   Tetradecanoate (n-C14:0) [extracellular space] -> Tetradecanoate (n-C14:0) [periplasm]
   Genes: k141_170_132

82. Tetradecenoate transport via facilitated irreversible diffusion (extracellular to periplasm)
   Tetradecenoate (n-C14:1) [extracellular space] -> Tetradecenoate (n-C14:1) [periplasm]
   Genes: k141_170_132

83. Tetracycline transport via TolC system
   H+ [periplasm] + Tetracycline [periplasm] -> H+ [cytosol] + Tetracycline [extracellular space]
   Genes: (k141_136_176 and k141_136_177 and k141_136_178) or (k141_136_28 and k141_170_39 and k141_206_31) or (k141_136_28 and k141_206_31 and k141_206_32) or (k141_141_9 and k141_206_31 and k141_206_32)

84. Uridine transport via diffusion (extracellular to periplasm)
   Uridine [extracellular space] <-> Uridine [periplasm]
   Genes: k141_206_83

85. Vacenic acid  transport via  extracellular to periplasm
   Vaccenic acid [extracellular space] -> Vaccenic acid [periplasm]

86. Novobiocin transport via diffusion (extracellular to periplasm)
   Novobiocin [extracellular space] <-> Novobiocin [periplasm]
   Genes: none (spontaneous)

87. Novobiocin transport via TolC system
   H+ [periplasm] + Novobiocin [periplasm] -> H+ [cytosol] + Novobiocin [extracellular space]
   Genes: (k141_136_28 and k141_170_39 and k141_206_31) or (k141_136_28 and k141_206_31 and k141_206_32)

Genes: k141_75_31, k141_138_69, k141_176_131, k141_194_36, k141_23_85, k141_40_303, k141_206_83, k141_136_176, k141_136_177, k141_136_178, k141_136_28, k141_170_39, k141_206_31, k141_206_32, k141_141_9, k141_136_1, k141_136_2, k141_19_7, k141_62_7, k141_170_132, k141_215_8, k141_2_136, k141_176_1, k141_194_96, k141_31_1, k141_40_51, k141_31_206, k141_39_19